One subsystem of GCF_001425355 (apachecolab/GEM-Generation-Pipeline), a genome-scale metabolic model of an organism or community that the file does not name: 8 reactions and 2 genes.
The model file names no subsystems; reactions are grouped by the subsystem or pathway that their identifiers have in BiGG, VMH, KEGG or MetaCyc, so a group may be only a fragment of its pathway.

1. NADH hydratase
   H2O + NADH => (R)-NADHX  (cytosol)
   Genes: WP_055984046.1 (can also be spontaneous)

2. NADHX epimerase
   Adenosine 5'-(3-{5-[(2S)-5-carbamoyl-2-hydroxy-3,4-dihydropyridin-1-yl]-5-deoxy-?-D-ribofuranosyl} dihydrogen diphosphate) <=> (R)-NADHX  (cytosol)
   Genes: WP_055980115.1

3. NADH hydratase
   H2O + NADH => Adenosine 5'-(3-{5-[(2S)-5-carbamoyl-2-hydroxy-3,4-dihydropyridin-1-yl]-5-deoxy-?-D-ribofuranosyl} dihydrogen diphosphate)  (cytosol)
   Genes: WP_055984046.1 (can also be spontaneous)

4. NADHX dehydratase
   ADP + Adenosine 5'-(3-{5-[(2S)-5-carbamoyl-2-hydroxy-3,4-dihydropyridin-1-yl]-5-deoxy-?-D-ribofuranosyl} dihydrogen diphosphate) => AMP + H+ + NADH + Phosphate  (cytosol)
   Genes: WP_055980115.1

5. NADPH hydratase
   H2O + NADPH => (R)-NADPHX  (cytosol)
   Genes: WP_055984046.1 (can also be spontaneous)

6. NADPHX epimerase
   (R)-NADPHX <=> (S)-NADPHX  (cytosol)
   Genes: WP_055980115.1

7. NADPHX dehydratase
   ADP + (S)-NADPHX => AMP + H+ + NADPH + Phosphate  (cytosol)
   Genes: WP_055980115.1

8. NADPH hydratase
   H2O + NADPH => (S)-NADPHX  (cytosol)
   Genes: WP_055984046.1 (can also be spontaneous)

Subsystem: Metabolite Repair